Fructose and mannose metabolism in Lacticaseibacillus paracasei
Subsystem of Lactobacillus paracasei strain Lpc-37 (Tjmoutinho/Lactobacillus), a genome-scale metabolic model of Lacticaseibacillus paracasei. It holds 8 reactions and 12 genes.
The model file names no subsystems; reactions are grouped by the subsystem or pathway that their identifiers have in BiGG, VMH, KEGG or MetaCyc, so a group may be only a fragment of its pathway.

1. rxn02313, EC 1.1.1.-
   NADPH + H+ + L-Sorbose 1P ⇌ NADP + Sorbitol 6-phosphate  (cytosol)
   Genes: 1597_._137_._peg_._2259

2. D-sorbitol-6-phosphate:NAD 2-oxidoreductase, EC 1.1.1.140
   NAD + Sorbitol 6-phosphate ⇌ NADH + H+ + D-fructose-6-phosphate  (cytosol)
   Genes: 1597_._137_._peg_._2246 or 1597_._137_._peg_._2246

3. ATP:6-deoxy-L-galactose 1-phosphotransferase, EC 2.7.1.52
   ATP + L-Fucose ⇌ ADP + H+ + L-Fucose 1-phosphate  (cytosol)
   Genes: 1597_._137_._peg_._232

4. ATP:D-fructose 1-phosphotransferase, EC 2.7.1.3
   ATP + D-Fructose ⇌ ADP + H+ + D-fructose-1-phosphate  (cytosol)
   Genes: 1597_._137_._peg_._822

5. ATP:D-fructose-1-phosphate 6-phosphotransferase, EC 2.7.1.56
   ATP + D-fructose-1-phosphate ⇌ ADP + H+ + D-fructose-1,6-bisphosphate  (cytosol)
   Genes: ((1597_._137_._peg_._1524 or 1597_._137_._peg_._2624) and 1597_._137_._peg_._232) or 1597_._137_._peg_._2612

6. D-Fructose 1-phosphate D-glyceraldehyde-3-phosphate-lyase, EC 4.1.2.13
   D-fructose-1-phosphate ⇌ Glycerone-phosphate + D-Glyceraldehyde  (cytosol)
   Genes: 1597_._137_._peg_._2076 or 1597_._137_._peg_._2334

7. L-Rhamnulose-1-phosphate lactaldehyde-lyase, EC 4.1.2.19
   L-Rhamnulose 1-phosphate ⇌ Glycerone-phosphate + L-Lactaldehyde  (cytosol)
   Genes: 1597_._137_._peg_._1649 or 1597_._137_._peg_._2014

8. D-Mannose 6-phosphate 1,6-phosphomutase, EC 5.4.2.8
   D-mannose-6-phosphate ⇌ D-Mannose1-phosphate  (cytosol)
   Genes: 1597_._137_._peg_._2877